Carbon metabolism - Yokenella regensburgei
KEGG pathway yre01200
Organism: Yokenella regensburgei (Prokaryotes > Bacteria > Enterobacteria > Yokenella)
Genes are placed on KEGG's reference pathway by orthology. The organism may not use every step.
Class: Pathway map

Carbon metabolism is the most basic aspect of life. This map presents an overall view of central carbon metabolism, where the number of carbons is shown for each compound denoted by a circle, excluding a cofactor (CoA, CoM, THF, or THMPT) that is replaced by an asterisk. The map contains carbon utilization pathways of glycolysis (map00010), pentose phosphate pathway (map00030), and citrate cycle (map00020), and six known carbon fixation pathways (map00710 and map00720) as well as some pathways of methane metabolism (map00680). The six carbon fixation pathways are: (1) reductive pentose phosphate cycle (Calvin cycle) in plants and cyanobacteria that perform oxygenic photosynthesis, (2) reductive citrate cycle in photosynthetic green sulfur bacteria and some chemolithoautotrophs, (3) 3-hydroxypropionate bi-cycle in photosynthetic green nonsulfur bacteria, two variants of 4-hydroxybutyrate pathways in Crenarchaeota called (4) hydroxypropionate-hydroxybutyrate cycle and (5) dicarboxylate-hydroxybutyrate cycle, and (6) reductive acetyl-CoA pathway in methanogenic bacteria.

Pentose phosphate pathway (Pentose phosphate cycle) (module M00004, complete in this genome):
1) beta-D-Glucose 6-phosphate => D-Glucono-1,5-lactone 6-phosphate. beta-D-Glucose 6-phosphate + NADP+ <=> D-Glucono-1,5-lactone 6-phosphate + NADPH + H+ (R02736, EC 1.1.1.363, 1.1.1.49). Catalysed by glucose-6-phosphate 1-dehydrogenase: zwf (HEC60_07895). Alternatively: beta-D-Glucose 6-phosphate + NAD+ <=> D-Glucono-1,5-lactone 6-phosphate + NADH + H+ (R10907, EC 1.1.1.363). Catalysed by glucose-6-phosphate 1-dehydrogenase: zwf.
2) D-Glucono-1,5-lactone 6-phosphate => 6-Phospho-D-gluconate. D-Glucono-1,5-lactone 6-phosphate + H2O <=> 6-Phospho-D-gluconate (R02035, EC 3.1.1.31). Catalysed by 6-phosphogluconolactonase: pgl (HEC60_00935), HEC60_20175.
3) 6-Phospho-D-gluconate => D-Ribulose 5-phosphate. 6-Phospho-D-gluconate + NADP+ <=> D-Ribulose 5-phosphate + CO2 + NADPH + H+ (R01528, EC 1.1.1.44). Catalysed by 6-phosphogluconate dehydrogenase: gndA (HEC60_09820). Alternatively: 6-Phospho-D-gluconate + NAD+ <=> D-Ribulose 5-phosphate + CO2 + NADH + H+ (R10221, EC 1.1.1.343). Catalysed by 6-phosphogluconate dehydrogenase: gndA.
4) D-Ribulose 5-phosphate <=> D-Xylulose 5-phosphate (R01529, EC 5.1.3.1). Catalysed by ribulose-phosphate 3-epimerase: rpe (HEC60_16340).
5) From the product of step 3: D-Ribulose 5-phosphate <=> D-Ribose 5-phosphate. D-Ribose 5-phosphate <=> D-Ribulose 5-phosphate (R01056, EC 5.3.1.6). Catalysed by ribose 5-phosphate isomerase A: rpiA (HEC60_14065).
6) D-Ribose 5-phosphate + D-Xylulose 5-phosphate <=> Sedoheptulose 7-phosphate + D-Glyceraldehyde 3-phosphate. Sedoheptulose 7-phosphate + D-Glyceraldehyde 3-phosphate <=> D-Ribose 5-phosphate + D-Xylulose 5-phosphate (R01641, EC 2.2.1.1). Catalysed by transketolase: HEC60_10845, HEC60_10850, tkt (HEC60_11665), tkt (HEC60_14160).
7) Sedoheptulose 7-phosphate + D-Glyceraldehyde 3-phosphate <=> D-Erythrose 4-phosphate + D-Fructose 6-phosphate (R08575, EC 2.2.1.2). Catalysed by transaldolase: tal (HEC60_21280).
8) D-Erythrose 4-phosphate + D-Xylulose 5-phosphate <=> D-Fructose 6-phosphate + D-Glyceraldehyde 3-phosphate. D-Fructose 6-phosphate + D-Glyceraldehyde 3-phosphate <=> D-Erythrose 4-phosphate + D-Xylulose 5-phosphate (R01067, EC 2.2.1.1). Catalysed by transketolase: HEC60_10845, HEC60_10850, tkt.
9) D-Fructose 6-phosphate <=> alpha-D-Glucose 6-phosphate. alpha-D-Glucose 6-phosphate <=> D-Fructose 6-phosphate (R13199, EC 5.3.1.9). Catalysed by glucose-6-phosphate isomerase: pgi (HEC60_19260); glucose-6-phosphate isomerase, archaeal: HEC60_21365, HEC60_21370.
10) alpha-D-Glucose 6-phosphate <=> beta-D-Glucose 6-phosphate (R02739, EC 5.3.1.9). Catalysed by glucose-6-phosphate isomerase: pgi; glucose-6-phosphate isomerase, archaeal: HEC60_21365, HEC60_21370.

Glycolysis (Embden-Meyerhof pathway), glucose => pyruvate (module M00001, complete in this genome):
1) alpha-D-Glucose => alpha-D-Glucose 6-phosphate. ATP + alpha-D-Glucose <=> ADP + alpha-D-Glucose 6-phosphate (R01786, EC 2.7.1.2). Catalysed by glucokinase: glk (HEC60_11300).
2) alpha-D-Glucose 6-phosphate <=> D-Fructose 6-phosphate. Reaction R13199 (pgi, HEC60_21365, HEC60_21370), as in step 9 of module M00004.
3) D-Fructose 6-phosphate => D-Fructose 1,6-bisphosphate. ATP + D-Fructose 6-phosphate <=> ADP + D-Fructose 1,6-bisphosphate (R00756, EC 2.7.1.11). Catalysed by 6-phosphofructokinase 1: pfkA (HEC60_18355); 6-phosphofructokinase 2: pfkB (HEC60_06985).
4) D-Fructose 1,6-bisphosphate <=> Glycerone phosphate + D-Glyceraldehyde 3-phosphate (R01068, EC 4.1.2.13). Catalysed by fructose-bisphosphate aldolase, class II: fbaA (HEC60_14145); fructose-bisphosphate aldolase, class I: fbaB (HEC60_10090).
5) Glycerone phosphate <=> D-Glyceraldehyde 3-phosphate. D-Glyceraldehyde 3-phosphate <=> Glycerone phosphate (R01015, EC 5.3.1.1). Catalysed by triosephosphate isomerase (TIM): tpiA (HEC60_17530).
6) D-Glyceraldehyde 3-phosphate <=> 3-Phospho-D-glyceroyl phosphate. D-Glyceraldehyde 3-phosphate + Orthophosphate + NAD+ <=> 3-Phospho-D-glyceroyl phosphate + NADH + H+ (R01061, EC 1.2.1.12). Catalysed by glyceraldehyde 3-phosphate dehydrogenase (phosphorylating): gapA (HEC60_04015), gap (HEC60_05260).
7) 3-Phospho-D-glyceroyl phosphate <=> 3-Phospho-D-glycerate. ATP + 3-Phospho-D-glycerate <=> ADP + 3-Phospho-D-glyceroyl phosphate (R01512, EC 2.7.2.3). Catalysed by phosphoglycerate kinase: pgk (HEC60_14150).
8) 3-Phospho-D-glycerate <=> 2-Phospho-D-glycerate. 2-Phospho-D-glycerate <=> 3-Phospho-D-glycerate (R01518, EC 5.4.2.11, 5.4.2.12). Catalysed by 2,3-bisphosphoglycerate-dependent phosphoglycerate mutase: gpmA (HEC60_00875); 2,3-bisphosphoglycerate-independent phosphoglycerate mutase: gpmM (HEC60_17320); 2,3-bisphosphoglycerate-dependent phosphoglycerate mutase: gpmB (HEC60_21200).
9) 2-Phospho-D-glycerate <=> Phosphoenolpyruvate. 2-Phospho-D-glycerate <=> Phosphoenolpyruvate + H2O (R00658, EC 4.2.1.11). Catalysed by enolase 1/2/3: eno (HEC60_07680), eno (HEC60_13555).
10) Phosphoenolpyruvate => Pyruvate. ATP + Pyruvate <=> ADP + Phosphoenolpyruvate (R00200, EC 2.7.1.40). Catalysed by pyruvate kinase: pykF (HEC60_06760), pyk (HEC60_07905).

Citrate cycle (TCA cycle, Krebs cycle) (module M00009, complete in this genome):
1) Acetyl-CoA + Oxaloacetate <=> Citrate. Citrate + CoA <=> Acetyl-CoA + H2O + Oxaloacetate (R00351, EC 2.3.3.1). Catalysed by citrate synthase: HEC60_00725.
2) Citrate => Isocitrate. Citrate <=> cis-Aconitate + H2O (R01325, EC 4.2.1.3). Catalysed by aconitate hydratase 2 / 2-methylisocitrate dehydratase: acnB (HEC60_21785); aconitate hydratase A / 2-methylisocitrate dehydratase: acnA (HEC60_04700). Then: Isocitrate <=> cis-Aconitate + H2O (R01900, EC 4.2.1.3). Catalysed by aconitate hydratase 2 / 2-methylisocitrate dehydratase: acnB; aconitate hydratase A / 2-methylisocitrate dehydratase: acnA. Alternatively: Citrate <=> Isocitrate (R01324, EC 4.2.1.3). Catalysed by aconitate hydratase 2 / 2-methylisocitrate dehydratase: acnB; aconitate hydratase A / 2-methylisocitrate dehydratase: acnA.
3) Isocitrate => 2-Oxoglutarate. Isocitrate + NADP+ <=> Oxalosuccinate + NADPH + H+ (R01899, EC 1.1.1.42). Catalysed by isocitrate dehydrogenase: icd (HEC60_03010). Then: Oxalosuccinate <=> 2-Oxoglutarate + CO2 (R00268, EC 1.1.1.42). Catalysed by isocitrate dehydrogenase: icd. Alternatively: Isocitrate + NADP+ <=> 2-Oxoglutarate + CO2 + NADPH + H+ (R00267, EC 1.1.1.42). Catalysed by isocitrate dehydrogenase: icd.
4) 2-Oxoglutarate + Enzyme N6-(lipoyl)lysine => [Dihydrolipoyllysine-residue succinyltransferase] S-succinyldihydrolipoyllysine. 2-Oxoglutarate + Thiamin diphosphate <=> 3-Carboxy-1-hydroxypropyl-ThPP + CO2 (R00621, EC 1.2.4.2). Catalysed by 2-oxoglutarate dehydrogenase E1 component: sucA (HEC60_00750). Then: 3-Carboxy-1-hydroxypropyl-ThPP + Enzyme N6-(lipoyl)lysine <=> [Dihydrolipoyllysine-residue succinyltransferase] S-succinyldihydrolipoyllysine + Thiamin diphosphate (R03316, EC 1.2.4.2). Catalysed by 2-oxoglutarate dehydrogenase E1 component: sucA. Alternatively: 2-Oxoglutarate + Enzyme N6-(lipoyl)lysine <=> [Dihydrolipoyllysine-residue succinyltransferase] S-succinyldihydrolipoyllysine + CO2 (R01700, EC 1.2.4.2). Catalysed by 2-oxoglutarate dehydrogenase E1 component: sucA.
5) [Dihydrolipoyllysine-residue succinyltransferase] S-succinyldihydrolipoyllysine => Succinyl-CoA + Enzyme N6-(dihydrolipoyl)lysine. Succinyl-CoA + Enzyme N6-(dihydrolipoyl)lysine <=> CoA + [Dihydrolipoyllysine-residue succinyltransferase] S-succinyldihydrolipoyllysine (R02570, EC 2.3.1.61). Catalysed by 2-oxoglutarate dehydrogenase E2 component (dihydrolipoamide succinyltransferase): odhB (HEC60_00755).
6) Enzyme N6-(dihydrolipoyl)lysine => Enzyme N6-(lipoyl)lysine. Enzyme N6-(dihydrolipoyl)lysine + NAD+ <=> Enzyme N6-(lipoyl)lysine + NADH + H+ (R07618, EC 1.8.1.4). Catalysed by dihydrolipoyl dehydrogenase: lpdA (HEC60_21765).
7) Succinyl-CoA <=> Succinate. ATP + Succinate + CoA <=> ADP + Orthophosphate + Succinyl-CoA (R00405, EC 6.2.1.5). Catalysed by succinyl-CoA synthetase alpha subunit: sucD (HEC60_00765); succinyl-CoA synthetase beta subunit: sucC (HEC60_00760).
8) Succinate <=> Fumarate. Quinone + Succinate <=> Hydroquinone + Fumarate (R02164, EC 1.3.5.1). Catalysed by succinate dehydrogenase flavoprotein subunit: sdhA (HEC60_00740); succinate dehydrogenase iron-sulfur subunit: sdhB (HEC60_00745); succinate dehydrogenase cytochrome b subunit: sdhC (HEC60_00730); succinate dehydrogenase membrane anchor subunit: sdhD (HEC60_00735); succinate dehydrogenase flavoprotein subunit: frdA (HEC60_19770); succinate dehydrogenase iron-sulfur subunit: HEC60_19765; succinate dehydrogenase subunit C: frdC (HEC60_19760); succinate dehydrogenase subunit D: frdD (HEC60_19755).
9) Fumarate <=> (S)-Malate. (S)-Malate <=> Fumarate + H2O (R01082, EC 4.2.1.2). Catalysed by fumarate hydratase, class I: HEC60_00060, HEC60_06350, HEC60_20920; fumarate hydratase, class II: fumC (HEC60_06340).
10) (S)-Malate => Oxaloacetate. (S)-Malate + NAD+ <=> Oxaloacetate + NADH + H+ (R00342, EC 1.1.1.37). Catalysed by malate dehydrogenase: mdh (HEC60_15620). Alternatively: (S)-Malate + Quinone <=> Oxaloacetate + Hydroquinone (R00361, EC 1.1.5.4). Catalysed by malate dehydrogenase (quinone): mqo (HEC60_05690), mqo (HEC60_10520).

Glyoxylate cycle (module M00012, complete in this genome):
1) Acetyl-CoA + Oxaloacetate <=> Citrate. Reaction R00351 (HEC60_00725), as in step 1 of module M00009.
2) Citrate => cis-Aconitate. Reaction R01325 (acnB, acnA), as in step 2 of module M00009.
3) cis-Aconitate => Isocitrate. Reaction R01900 (acnB, acnA), as in step 2 of module M00009.
4) Isocitrate => Glyoxylate. Isocitrate <=> Succinate + Glyoxylate (R00479, EC 4.1.3.1). Catalysed by isocitrate/methylisocitrate lyase: aceA (HEC60_19210).
5) Acetyl-CoA + Glyoxylate <=> (S)-Malate. (S)-Malate + CoA <=> Acetyl-CoA + H2O + Glyoxylate (R00472, EC 2.3.3.9). Catalysed by malate synthase: aceB (HEC60_19205).
6) (S)-Malate <=> Oxaloacetate. Reaction R00342 (mdh), as in step 10 of module M00009.

Entner-Doudoroff pathway, glucose-6P => glyceraldehyde-3P + pyruvate (module M00008, complete in this genome):
1) beta-D-Glucose 6-phosphate => D-Glucono-1,5-lactone 6-phosphate. Reaction R02736 (zwf), as in step 1 of module M00004.
2) D-Glucono-1,5-lactone 6-phosphate => 6-Phospho-D-gluconate. Reaction R02035 (pgl, HEC60_20175), as in step 2 of module M00004.
3) 6-Phospho-D-gluconate => 2-Dehydro-3-deoxy-6-phospho-D-gluconate. 6-Phospho-D-gluconate <=> 2-Dehydro-3-deoxy-6-phospho-D-gluconate + H2O (R02036, EC 4.2.1.12). Catalysed by phosphogluconate dehydratase: edd (HEC60_07890).
4) 2-Dehydro-3-deoxy-6-phospho-D-gluconate <=> D-Glyceraldehyde 3-phosphate + Pyruvate (R05605, EC 4.1.2.14). Catalysed by 2-dehydro-3-deoxyphosphogluconate aldolase / (4S)-4-hydroxy-2-oxoglutarate aldolase: HEC60_07885.

Glycine cleavage system (module M00621, complete in this genome):
1) Glycine + Lipoylprotein <=> [Protein]-S8-aminomethyldihydrolipoyllysine + CO2 (R03425, EC 1.4.4.2). Catalysed by glycine cleavage system P protein (glycine dehydrogenase): gcvP (HEC60_14010).
2) [Protein]-S8-aminomethyldihydrolipoyllysine + Tetrahydrofolate <=> Dihydrolipoylprotein + 5,10-Methylenetetrahydrofolate + Ammonia (R04125, EC 2.1.2.10). Catalysed by glycine cleavage system T protein (aminomethyltransferase): gcvT (HEC60_14020).
3) Dihydrolipoylprotein => Lipoylprotein. Dihydrolipoylprotein + NAD+ <=> Lipoylprotein + NADH + H+ (R03815, EC 1.8.1.4). Catalysed by dihydrolipoyl dehydrogenase: lpdA.
4) From the substrate of step 2: Glycine + Tetrahydrofolate => Ammonia + 5,10-Methylenetetrahydrofolate. Glycine + Tetrahydrofolate + NAD+ <=> 5,10-Methylenetetrahydrofolate + Ammonia + CO2 + NADH + H+ (R01221, EC 1.4.1.27). Catalysed by glycine cleavage system P protein (glycine dehydrogenase): gcvP; dihydrolipoyl dehydrogenase: lpdA; glycine cleavage system T protein (aminomethyltransferase): gcvT; glycine cleavage system H protein: gcvH (HEC60_14015).

Serine biosynthesis, glycerate-3P => serine (module M00020, complete in this genome):
1) 3-Phospho-D-glycerate => 3-Phosphonooxypyruvate. 3-Phospho-D-glycerate + NAD+ <=> 3-Phosphonooxypyruvate + NADH + H+ (R01513, EC 1.1.1.95). Catalysed by D-3-phosphoglycerate dehydrogenase / 2-oxoglutarate reductase: serA (HEC60_14060).
2) 3-Phosphonooxypyruvate => O-Phospho-L-serine. O-Phospho-L-serine + 2-Oxoglutarate <=> 3-Phosphonooxypyruvate + L-Glutamate (R04173, EC 2.6.1.52). Catalysed by phosphoserine aminotransferase: serC (HEC60_01685).
3) O-Phospho-L-serine => L-Serine. O-Phospho-L-serine + H2O <=> L-Serine + Orthophosphate (R00582, EC 3.1.3.3). Catalysed by phosphoserine phosphatase: serB (HEC60_21165).

Pyruvate oxidation, pyruvate => acetyl-CoA (module M00307, complete in this genome):
1) Pyruvate + Thiamin diphosphate => 2-(alpha-Hydroxyethyl)thiamine diphosphate. Pyruvate + Thiamin diphosphate <=> 2-(alpha-Hydroxyethyl)thiamine diphosphate + CO2 (R00014, EC 1.2.4.1). Catalysed by pyruvate dehydrogenase E1 component: aceE (HEC60_21755).
2) 2-(alpha-Hydroxyethyl)thiamine diphosphate + Enzyme N6-(lipoyl)lysine <=> [Dihydrolipoyllysine-residue acetyltransferase] S-acetyldihydrolipoyllysine + Thiamin diphosphate (R03270, EC 1.2.4.1). Catalysed by pyruvate dehydrogenase E1 component: aceE.
3) [Dihydrolipoyllysine-residue acetyltransferase] S-acetyldihydrolipoyllysine => Acetyl-CoA + Enzyme N6-(dihydrolipoyl)lysine. Acetyl-CoA + Enzyme N6-(dihydrolipoyl)lysine <=> CoA + [Dihydrolipoyllysine-residue acetyltransferase] S-acetyldihydrolipoyllysine (R02569, EC 2.3.1.12). Catalysed by pyruvate dehydrogenase E2 component (dihydrolipoyllysine-residue acetyltransferase): aceF (HEC60_21760).
Alternative to steps 1-3: Pyruvate => Acetyl-CoA. Pyruvate + CoA + NAD+ <=> Acetyl-CoA + CO2 + NADH + H+ (R00209, EC 1.2.1.104). Catalysed by pyruvate dehydrogenase E1 component: aceE; dihydrolipoyl dehydrogenase: lpdA; pyruvate dehydrogenase E2 component (dihydrolipoyllysine-residue acetyltransferase): aceF. Alternatively: 2 Reduced ferredoxin + Acetyl-CoA + CO2 + 2 H+ <=> 2 Oxidized ferredoxin + Pyruvate + CoA (R01196, EC 1.2.7.1). Catalysed by pyruvate-ferredoxin/flavodoxin oxidoreductase: nifJ (HEC60_05010). Alternatively: Pyruvate + CoA + Oxidized flavodoxin <=> Acetyl-CoA + CO2 + Reduced flavodoxin (R10866, EC 1.2.8.1). Catalysed by pyruvate-ferredoxin/flavodoxin oxidoreductase: nifJ.
4) Enzyme N6-(dihydrolipoyl)lysine => Enzyme N6-(lipoyl)lysine. Reaction R07618 (lpdA), as in step 6 of module M00009.

Cysteine biosynthesis, serine => cysteine (module M00021, complete in this genome):
1) L-Serine => O-Acetyl-L-serine. L-Serine + Acetyl-CoA <=> O-Acetyl-L-serine + CoA (R00586, EC 2.3.1.30). Catalysed by serine O-acetyltransferase: HEC60_09835, cysE (HEC60_17295).
2) O-Acetyl-L-serine + Hydrogen sulfide => L-Cysteine. O-Acetyl-L-serine + Hydrogen sulfide <=> L-Cysteine + Acetate (R00897, EC 2.5.1.47). Catalysed by cysteine synthase: HEC60_23085.

Phosphate acetyltransferase-acetate kinase pathway, acetyl-CoA => acetate (module M00579, complete in this genome):
1) Acetyl-CoA <=> Acetyl phosphate. Acetyl-CoA + Orthophosphate <=> CoA + Acetyl phosphate (R00230, EC 2.3.1.8). Catalysed by phosphate acetyltransferase: pta (HEC60_10835); putative phosphotransacetylase: HEC60_11565.
2) Acetyl phosphate <=> Acetate. ATP + Acetate <=> ADP + Acetyl phosphate (R00315, EC 2.7.2.1). Catalysed by acetate kinase: ackA (HEC60_10830).

Reductive pentose phosphate cycle (Calvin cycle) (module M00165, partly present):
1) CO2 + D-Ribulose 1,5-bisphosphate => 3-Phospho-D-glycerate. Reaction R00024. No gene is listed for this step.
2) 3-Phospho-D-glycerate <=> 3-Phospho-D-glyceroyl phosphate. Reaction R01512 (pgk), as in step 7 of module M00001.
3) 3-Phospho-D-glyceroyl phosphate <=> D-Glyceraldehyde 3-phosphate. Reaction R01061 (gapA, gap), as in step 6 of module M00001.
4) D-Glyceraldehyde 3-phosphate <=> Glycerone phosphate. Reaction R01015 (tpiA), as in step 5 of module M00001.
5) D-Glyceraldehyde 3-phosphate + Glycerone phosphate <=> D-Fructose 1,6-bisphosphate. Reaction R01068 (fbaA, fbaB), as in step 4 of module M00001.
6) D-Fructose 1,6-bisphosphate => D-Fructose 6-phosphate. D-Fructose 1,6-bisphosphate + H2O <=> D-Fructose 6-phosphate + Orthophosphate (R00762, EC 3.1.3.11). Catalysed by fructose-1,6-bisphosphatase II: glpX (HEC60_17510); fructose-1,6-bisphosphatase I: fbp (HEC60_20110).
7) D-Fructose 6-phosphate + D-Glyceraldehyde 3-phosphate <=> D-Erythrose 4-phosphate + D-Xylulose 5-phosphate. Reaction R01067 (HEC60_10845, HEC60_10850, tkt), as in step 8 of module M00004.
8) D-Erythrose 4-phosphate + Glycerone phosphate => Sedoheptulose 1,7-bisphosphate. Sedoheptulose 1,7-bisphosphate <=> Glycerone phosphate + D-Erythrose 4-phosphate (R01829, EC 4.1.2.13). Catalysed by fructose-bisphosphate aldolase, class II: fbaA; fructose-bisphosphate aldolase, class I: fbaB.
9) From the product of step 7: D-Erythrose 4-phosphate + D-Fructose 6-phosphate <=> Sedoheptulose 7-phosphate + D-Glyceraldehyde 3-phosphate. Reaction R08575 (tal), as in step 7 of module M00004.
10) From the product of step 8: Sedoheptulose 1,7-bisphosphate => Sedoheptulose 7-phosphate. Reaction R01845. No gene is listed for this step.
11) Sedoheptulose 7-phosphate + D-Glyceraldehyde 3-phosphate <=> D-Ribose 5-phosphate + D-Xylulose 5-phosphate. Reaction R01641 (HEC60_10845, HEC60_10850, tkt), as in step 6 of module M00004.
12) D-Ribose 5-phosphate <=> D-Ribulose 5-phosphate. Reaction R01056 (rpiA), as in step 5 of module M00004.
13) From the product of step 11: D-Xylulose 5-phosphate <=> D-Ribulose 5-phosphate. Reaction R01529 (rpe), as in step 4 of module M00004.
14) D-Ribulose 5-phosphate => D-Ribulose 1,5-bisphosphate. ATP + D-Ribulose 5-phosphate <=> ADP + D-Ribulose 1,5-bisphosphate (R01523, EC 2.7.1.19). Catalysed by phosphoribulokinase: HEC60_16260.

Reductive citrate cycle (Arnon-Buchanan cycle) (module M00173, partly present):
1) Acetyl-CoA <=> Pyruvate. Reaction R01196 (nifJ), as in the alternative to steps 1-3 of module M00307. Alternatively: Reaction R10866 (nifJ), as in the alternative to steps 1-3 of module M00307.
2) Pyruvate => Phosphoenolpyruvate. ATP + Pyruvate + H2O <=> AMP + Phosphoenolpyruvate + Orthophosphate (R00199, EC 2.7.9.2). Catalysed by pyruvate, water dikinase: ppsA (HEC60_06860).
3) Phosphoenolpyruvate => Oxaloacetate. Orthophosphate + Oxaloacetate <=> H2O + Phosphoenolpyruvate + CO2 (R00345, EC 4.1.1.31). Catalysed by phosphoenolpyruvate carboxylase: ppc (HEC60_18430).
4) Oxaloacetate <=> (S)-Malate. Reaction R00342 (mdh), as in step 10 of module M00009.
5) (S)-Malate <=> Fumarate. Reaction R01082 (HEC60_00060, HEC60_06350, HEC60_20920, fumC), as in step 9 of module M00009.
6) Fumarate <=> Succinate. Reaction R02164 (sdhA, sdhB, sdhC, sdhD, frdA, HEC60_19765, frdC, frdD), as in step 8 of module M00009.
7) Succinate <=> Succinyl-CoA. Reaction R00405 (sucD, sucC), as in step 7 of module M00009.
8) Succinyl-CoA <=> 2-Oxoglutarate. Reaction R01197. No gene is listed for this step.
9) 2-Oxoglutarate <=> Isocitrate. Reaction R00267 (icd), as in step 3 of module M00009.
10) Isocitrate => cis-Aconitate. Reaction R01900 (acnB, acnA), as in step 2 of module M00009.
11) cis-Aconitate => Citrate. Reaction R01325 (acnB, acnA), as in step 2 of module M00009.
12) Citrate => (3S)-Citryl-CoA. Reaction R01322. No gene is listed for this step.
13) (3S)-Citryl-CoA => Oxaloacetate + Acetyl-CoA. Reaction R00354. No gene is listed for this step.

Further reactions:
Acetyl-CoA => Malonyl-CoA. ATP + Acetyl-CoA + HCO3- <=> ADP + Orthophosphate + Malonyl-CoA (R00742, EC 6.4.1.2). Catalysed by acetyl-CoA carboxylase, biotin carboxylase subunit: accC (HEC60_15770); acetyl-CoA carboxylase carboxyl transferase subunit alpha: accA (HEC60_22065); acetyl-CoA carboxylase carboxyl transferase subunit beta: accD (HEC60_10995); acetyl-CoA carboxylase biotin carboxyl carrier protein: accB (HEC60_15765).
3-Hydroxypropionyl-CoA => Propenoyl-CoA. 3-Hydroxypropionyl-CoA <=> Propenoyl-CoA + H2O (R03045, EC 4.2.1.17). Catalysed by 3-hydroxyacyl-CoA dehydrogenase / enoyl-CoA hydratase / 3-hydroxybutyryl-CoA epimerase: fadJ (HEC60_11105); 3-hydroxyacyl-CoA dehydrogenase / enoyl-CoA hydratase / 3-hydroxybutyryl-CoA epimerase / enoyl-CoA isomerase: fadB (HEC60_18955).
(R)-Methylmalonyl-CoA <=> Succinyl-CoA (R00833, EC 5.4.99.2). Catalysed by methylmalonyl-CoA mutase: scpA (HEC60_14075).
Crotonoyl-CoA <=> (S)-3-Hydroxybutanoyl-CoA. (S)-3-Hydroxybutanoyl-CoA <=> Crotonoyl-CoA + H2O (R03026, EC 4.2.1.17). Catalysed by 3-hydroxyacyl-CoA dehydrogenase / enoyl-CoA hydratase / 3-hydroxybutyryl-CoA epimerase: fadJ; 3-hydroxyacyl-CoA dehydrogenase / enoyl-CoA hydratase / 3-hydroxybutyryl-CoA epimerase / enoyl-CoA isomerase: fadB.
(S)-3-Hydroxybutanoyl-CoA <=> Acetoacetyl-CoA. (S)-3-Hydroxybutanoyl-CoA + NAD+ <=> Acetoacetyl-CoA + NADH + H+ (R01975, EC 1.1.1.35). Catalysed by 3-hydroxyacyl-CoA dehydrogenase / enoyl-CoA hydratase / 3-hydroxybutyryl-CoA epimerase: fadJ; 3-hydroxyacyl-CoA dehydrogenase / enoyl-CoA hydratase / 3-hydroxybutyryl-CoA epimerase / enoyl-CoA isomerase: fadB.
Acetoacetyl-CoA <=> Acetyl-CoA. 2 Acetyl-CoA <=> CoA + Acetoacetyl-CoA (R00238, EC 2.3.1.9). Catalysed by acetyl-CoA C-acetyltransferase: HEC60_13825.
Glycine => L-Serine. 5,10-Methylenetetrahydrofolate + Glycine + H2O <=> Tetrahydrofolate + L-Serine (R00945, EC 2.1.2.1). Catalysed by glycine hydroxymethyltransferase: HEC60_12075.
(S)-Malate <=> Pyruvate. (S)-Malate + NAD+ <=> Pyruvate + CO2 + NADH + H+ (R00214, EC 1.1.1.38). Catalysed by malate dehydrogenase (oxaloacetate-decarboxylating): HEC60_05665.
Acetate => Acetyl-CoA. ATP + Acetate + CoA <=> AMP + Diphosphate + Acetyl-CoA (R00235, EC 6.2.1.1). Catalysed by acetyl-CoA synthetase: acs (HEC60_19495).
CO2 => Formate. CO2 + Hydrogen <=> Formate (R12754, EC 1.17.98.5). Catalysed by formate dehydrogenase (hydrogenase) / hydrogen-dependent carbon dioxide reductase: fdhF (HEC60_19515).
10-Formyltetrahydrofolate => 5,10-Methenyltetrahydrofolate. 5,10-Methenyltetrahydrofolate + H2O <=> 10-Formyltetrahydrofolate + H+ (R01655, EC 3.5.4.9). Catalysed by methylenetetrahydrofolate dehydrogenase (NADP+) / methenyltetrahydrofolate cyclohydrolase: folD (HEC60_23565).
5,10-Methenyltetrahydrofolate => 5,10-Methylenetetrahydrofolate. 5,10-Methylenetetrahydrofolate + NADP+ <=> 5,10-Methenyltetrahydrofolate + NADPH (R01220, EC 1.5.1.5). Catalysed by methylenetetrahydrofolate dehydrogenase (NADP+) / methenyltetrahydrofolate cyclohydrolase: folD.
5,10-Methylenetetrahydrofolate => 5-Methyltetrahydrofolate. 5-Methyltetrahydrofolate + NAD+ <=> 5,10-Methylenetetrahydrofolate + NADH + H+ (R07168, EC 1.5.1.54). Catalysed by methylenetetrahydrofolate reductase (NADH): metF (HEC60_18415).
3-Oxopropanoate => Acetyl-CoA. 3-Oxopropanoate + CoA + NAD+ <=> Acetyl-CoA + CO2 + NADH + H+ (R00705, EC 1.2.1.18, 1.2.1.27). Catalysed by malonate-semialdehyde dehydrogenase (acetylating) / methylmalonate-semialdehyde dehydrogenase: HEC60_12935.
3-Oxopropanoate => Acetyl-CoA. 3-Oxopropanoate + CoA + NADP+ <=> Acetyl-CoA + CO2 + NADPH + H+ (R00706, EC 1.2.1.18). Catalysed by malonate-semialdehyde dehydrogenase (acetylating) / methylmalonate-semialdehyde dehydrogenase: HEC60_12935.
2-Dehydro-3-deoxy-D-gluconate => 2-Dehydro-3-deoxy-6-phospho-D-gluconate. ATP + 2-Dehydro-3-deoxy-D-gluconate <=> ADP + 2-Dehydro-3-deoxy-6-phospho-D-gluconate (R01541, EC 2.7.1.45). Catalysed by 2-dehydro-3-deoxygluconokinase: HEC60_16915.
Oxaloacetate => Phosphoenolpyruvate. ATP + Oxaloacetate <=> ADP + Phosphoenolpyruvate + CO2 (R00341, EC 4.1.1.49). Catalysed by phosphoenolpyruvate carboxykinase (ATP): pckA (HEC60_16420).
(S)-Malate <=> Pyruvate + CO2. (S)-Malate + NADP+ <=> Pyruvate + CO2 + NADPH + H+ (R00216, EC 1.1.1.40). Catalysed by malate dehydrogenase (oxaloacetate-decarboxylating)(NADP+): maeB (HEC60_11660).
D-Ribose 5-phosphate <=> 5-Phospho-alpha-D-ribose 1-diphosphate. ATP + D-Ribose 5-phosphate <=> AMP + 5-Phospho-alpha-D-ribose 1-diphosphate (R01049, EC 2.7.6.1). Catalysed by ribose-phosphate pyrophosphokinase: prs (HEC60_07215).
L-Glutamate => L-threo-3-Methylaspartate. L-threo-3-Methylaspartate <=> L-Glutamate (R00262, EC 5.4.99.1). Catalysed by methylaspartate mutase sigma subunit: HEC60_20880; methylaspartate mutase epsilon subunit: HEC60_20890.
L-threo-3-Methylaspartate => Mesaconate. L-threo-3-Methylaspartate <=> Mesaconate + Ammonia (R03696, EC 4.3.1.2). Catalysed by methylaspartate ammonia-lyase: HEC60_20895.
(Z)-But-2-ene-1,2,3-tricarboxylate <=> (2S,3R)-3-Hydroxybutane-1,2,3-tricarboxylate. (2S,3R)-3-Hydroxybutane-1,2,3-tricarboxylate <=> (Z)-But-2-ene-1,2,3-tricarboxylate + H2O (R04425, EC 4.2.1.99). Catalysed by aconitate hydratase 2 / 2-methylisocitrate dehydratase: acnB; aconitate hydratase A / 2-methylisocitrate dehydratase: acnA.
(S)-3-Hydroxybutanoyl-CoA <=> Acetoacetyl-CoA. (S)-3-Hydroxybutanoyl-CoA + NADP+ <=> Acetoacetyl-CoA + NADPH + H+ (R01976, EC 1.1.1.157). Catalysed by 3-hydroxybutyryl-CoA dehydrogenase: HEC60_05175.
2-Oxoglutarate => Succinyl-CoA. 2-Oxoglutarate + CoA + NAD+ <=> Succinyl-CoA + CO2 + NADH + H+ (R08549, EC 1.2.1.105). Catalysed by 2-oxoglutarate dehydrogenase E1 component: sucA; dihydrolipoyl dehydrogenase: lpdA; 2-oxoglutarate dehydrogenase E2 component (dihydrolipoamide succinyltransferase): odhB.
alpha-D-Glucose 6-phosphate <=> beta-D-Fructose 6-phosphate (R02740, EC 5.3.1.9). Catalysed by glucose-6-phosphate isomerase: pgi; glucose-6-phosphate isomerase, archaeal: HEC60_21365, HEC60_21370.
L-Serine => Ammonia + Pyruvate. L-Serine <=> Pyruvate + Ammonia (R00220, EC 4.3.1.17, 4.3.1.19). Catalysed by L-serine dehydratase: sdaA (HEC60_04535), HEC60_13620, tdcG (HEC60_15095); threonine dehydratase: tdcB (HEC60_15115), ilvA (HEC60_18630).
Ammonia => Carbamoyl phosphate. ATP + Ammonia + HCO3- <=> ADP + Carbamoyl phosphate + H2O (R00150, EC 2.7.2.2). Catalysed by carbamate kinase: HEC60_12955, HEC60_14140, HEC60_20290, arcC (HEC60_20675).
Formate => CO2. Formate + NAD+ <=> H+ + CO2 + NADH (R00519, EC 1.17.1.9). Catalysed by formate dehydrogenase major subunit: fdnG (HEC60_18245); formate dehydrogenase iron-sulfur subunit: fdxH (HEC60_18240); formate dehydrogenase subunit gamma: fdoI (HEC60_18235).
D-Gluconic acid => 6-Phospho-D-gluconate. ATP + D-Gluconic acid <=> ADP + 6-Phospho-D-gluconate (R01737, EC 2.7.1.12). Catalysed by gluconokinase: gntK (HEC60_16555).
Formaldehyde => Formate. S-Formylglutathione + H2O <=> Formate + Glutathione (R00527, EC 3.1.2.12). Catalysed by S-formylglutathione hydrolase: fghA (HEC60_10335).
Formaldehyde => Formate. S-(Hydroxymethyl)glutathione + NAD+ <=> S-Formylglutathione + NADH + H+ (R06983, EC 1.1.1.284). Catalysed by S-(hydroxymethyl)glutathione dehydrogenase / alcohol dehydrogenase: HEC60_05300.

Modules complete in this genome:
Serine biosynthesis, glycerate-3P => serine (M00020)
Cysteine biosynthesis, serine => cysteine (M00021)
Citrate cycle, first carbon oxidation, oxaloacetate => 2-oxoglutarate (M00010)
Citrate cycle, second carbon oxidation, 2-oxoglutarate => oxaloacetate (M00011)
Glyoxylate cycle (M00012)
Glycolysis, core module involving three-carbon compounds (M00002)
Pentose phosphate pathway (Pentose phosphate cycle) (M00004)
PRPP biosynthesis, ribose-5P => PRPP (M00005)
Pentose phosphate pathway, oxidative phase, glucose-6P => ribulose-5P (M00006)
Glycolysis (Embden-Meyerhof pathway), glucose => pyruvate (M00001)
Pentose phosphate pathway, non-oxidative phase, fructose-6P => ribose-5P (M00007)
Entner-Doudoroff pathway, glucose-6P => glyceraldehyde-3P + pyruvate (M00008)
Citrate cycle (TCA cycle, Krebs cycle) (M00009)
Glycine cleavage system (M00621)
Phosphate acetyltransferase-acetate kinase pathway, acetyl-CoA => acetate (M00579)
CAM (Crassulacean acid metabolism), dark (M00168)
Pyruvate oxidation, pyruvate => acetyl-CoA (M00307)
